Cardiolipin Biosynthesis CL(18:0/16:0/22:5(7Z,10Z,13Z,16Z,19Z)/22:5(7Z,10Z,13Z,16Z,19Z)) (SMP0093433, PW094454)

Organism: Rattus norvegicus
Category: Metabolic

Summary:
Cardiolipin (CL) is an important component of the inner mitochondrial membrane where it constitutes about 20% of the total lipid composition. It is essential for the optimal function of numerous enzymes that are involved in mitochondrial energy metabolism (Wikipedia). Cardiolipin biosynthesis occurs mainly in the mitochondria, but there also exists an alternative synthesis route for CDP-diacylglycerol that takes place in the endoplasmic reticulum. This second route may supplement this pathway. All membrane-localized enzymes are coloured dark green in the image. First, dihydroxyacetone phosphate (or glycerone phosphate) from glycolysis is used by the cytosolic enzyme glycerol-3-phosphate dehydrogenase [NAD(+)] to synthesize sn-glycerol 3-phosphate. Second, the mitochondrial outer membrane enzyme glycerol-3-phosphate acyltransferase esterifies an acyl-group to the sn-1 position of sn-glycerol 3-phosphate to form 1-acyl-sn-glycerol 3-phosphate (lysophosphatidic acid or LPA). Third, the enzyme 1-acyl-sn-glycerol-3-phosphate acyltransferase converts LPA into phosphatidic acid (PA or 1,2-diacyl-sn-glycerol 3-phosphate) by esterifying an acyl-group to the sn-2 position of the glycerol backbone. PA is then transferred to the inner mitochondrial membrane to continue cardiolipin synthesis. Fourth, magnesium-dependent phosphatidate cytidylyltransferase catalyzes the conversion of PA into CDP-diacylglycerol. Fifth, CDP-diacylglycerol--glycerol-3-phosphate 3-phosphatidyltransferase synthesizes phosphatidylglycerophosphate (PGP). Sixth, phosphatidylglycerophosphatase and protein-tyrosine phosphatase dephosphorylates PGP to form phosphatidylglycerol (PG). Last, cardiolipin synthase catalyzes the synthesis of cardiolipin by transferring a phosphatidyl group from a second CDP-diacylglycerol to PG. It requires a divalent metal cation cofactor.

Proteins:
Phosphatidate cytidylyltransferase (Cds2, G3V8W2); Phosphatidylglycerophosphatase and protein-tyrosine phosphatase 1 (Ptpmt1, G3V7B6); CDP-diacylglycerol--glycerol-3-phosphate 3-phosphatidyltransferase (Pgs1, D4A5W8); Cardiolipin synthase (CMP-forming) (Crls1, Q5U2V5); Glycerol-3-phosphate dehydrogenase [NAD(+)] (Gpd1l, D3ZAP9); Glycerol-3-phosphate acyltransferase 2, mitochondrial (Gpat2, D3ZI76); 1-acylglycerol-3-phosphate O-acyltransferase 1

Metabolites:
CDP-DG(18:0/16:0); CDP-DG(22:5(7Z,10Z,13Z,16Z,19Z)/22:5(7Z,10Z,13Z,16Z,19Z)); CL(18:0/16:0/22:5(7Z,10Z,13Z,16Z,19Z)/22:5(7Z,10Z,13Z,16Z,19Z)); Coenzyme A; Cytidine monophosphate; Cytidine triphosphate; Dihydroxyacetone phosphate; Glycerol 3-phosphate; Hydrogen Ion; LPA(18:0/0:0); NAD; NADH; PA(18:0/16:0); PG(18:0/16:0); PGP(18:0/16:0); Palmityl-CoA; Phosphate; Pyrophosphate; Stearoyl-CoA; Water

Reactions and transport:
1. NADH + Dihydroxyacetone phosphate + Hydrogen Ion => NAD + Glycerol 3-phosphate; enzyme: Glycerol-3-phosphate dehydrogenase [NAD(+)], cytoplasmic (Gpd1l)
2. Stearoyl-CoA + Glycerol 3-phosphate => Coenzyme A + LPA(18:0/0:0); enzyme: Glycerol-3-phosphate acyltransferase 2, mitochondrial (Gpat2)
3. LPA(18:0/0:0) + Palmityl-CoA => Coenzyme A + PA(18:0/16:0); enzyme: 1-acylglycerol-3-phosphate O-acyltransferase 1
4. Transport: PA(18:0/16:0) [Mitochondrial Outer Membrane] => PA(18:0/16:0) [Mitochondrial Inner Membrane]
5. Cytidine triphosphate + PA(18:0/16:0) => Pyrophosphate + CDP-DG(18:0/16:0); enzyme: Phosphatidate cytidylyltransferase (Cds2); EC 2.7.7.41
6. CDP-DG(18:0/16:0) + Glycerol 3-phosphate => Cytidine monophosphate + PGP(18:0/16:0); enzyme: CDP-diacylglycerol--glycerol-3-phosphate 3-phosphatidyltransferase (Pgs1); EC 2.7.8.5
7. Water + PGP(18:0/16:0) => PG(18:0/16:0) + Phosphate; enzyme: Phosphatidylglycerophosphatase and protein-tyrosine phosphatase 1 (Ptpmt1)
8. CDP-DG(22:5(7Z,10Z,13Z,16Z,19Z)/22:5(7Z,10Z,13Z,16Z,19Z)) + PG(18:0/16:0) => Cytidine monophosphate + CL(18:0/16:0/22:5(7Z,10Z,13Z,16Z,19Z)/22:5(7Z,10Z,13Z,16Z,19Z)); enzyme: Cardiolipin synthase (CMP-forming) (Crls1)

Linked pathways:
Glycolysis via Dihydroxyacetone phosphate